# Metabolic pathways - Neorhizobium sp. SOG26 (part 5 of 8)
KEGG pathway neo01100
Organism: Neorhizobium sp. SOG26 (Prokaryotes > Bacteria > Alphaproteobacteria > Neorhizobium)
Projected from a reference pathway through KEGG orthologs, so not all of it need apply to this organism.

[GABA (gamma-Aminobutyrate) shunt (module M00027, partly present)]
3. Succinate semialdehyde <=> Succinate. Succinate semialdehyde + NAD+ + H2O <=> Succinate + NADH + H+ (R00713, EC 1.2.1.16). Catalysed by succinate-semialdehyde dehydrogenase / glutarate-semialdehyde dehydrogenase: CYG48_11735, CYG48_17060. Alternatively: Succinate semialdehyde + NADP+ + H2O <=> Succinate + NADPH + H+ (R00714, EC 1.2.1.16, 1.2.1.79). Catalysed by succinate-semialdehyde dehydrogenase / glutarate-semialdehyde dehydrogenase: CYG48_11735, CYG48_17060.

[Methionine degradation (module M00035, partly present)]
1. L-Methionine <=> S-Adenosyl-L-methionine. Orthophosphate + Diphosphate + S-Adenosyl-L-methionine <=> ATP + L-Methionine + H2O (R00177, EC 2.5.1.6). Catalysed by S-adenosylmethionine synthetase: CYG48_00210.
2. S-Adenosyl-L-methionine <=> S-Adenosyl-L-homocysteine. S-Adenosyl-L-methionine + DNA cytosine <=> S-Adenosyl-L-homocysteine + 5-Methylcytosine in DNA (R04858, EC 2.1.1.37). Catalysed by DNA (cytosine-5)-methyltransferase 1: CYG48_04940, CYG48_13385.
3. S-Adenosyl-L-homocysteine <=> L-Homocysteine. S-Adenosyl-L-homocysteine + H2O <=> Adenosine + L-Homocysteine (R00192, EC 3.13.2.1). Catalysed by adenosylhomocysteinase: CYG48_15165.
4. L-Serine + L-Homocysteine <=> L-Cystathionine. Reaction R01290. No gene is listed for this step.

[CMP-KDO biosynthesis, ribulose-5P => CMP-KDO (module M00063, partly present)]
1. D-Ribulose 5-phosphate <=> D-Arabinose 5-phosphate. D-Arabinose 5-phosphate <=> D-Ribulose 5-phosphate (R01530, EC 5.3.1.13). Catalysed by arabinose-5-phosphate isomerase: CYG48_10985.
2. D-Arabinose 5-phosphate <=> 3-Deoxy-D-manno-octulosonate 8-phosphate. 3-Deoxy-D-manno-octulosonate 8-phosphate + Orthophosphate <=> Phosphoenolpyruvate + D-Arabinose 5-phosphate + H2O (R03254, EC 2.5.1.55). Catalysed by 2-dehydro-3-deoxyphosphooctonate aldolase (KDO 8-P synthase): CYG48_08095.
3. 3-Deoxy-D-manno-octulosonate 8-phosphate <=> 3-Deoxy-D-manno-octulosonate. Reaction R03350. No gene is listed for this step.
4. 3-Deoxy-D-manno-octulosonate <=> CMP-3-deoxy-D-manno-octulosonate. CTP + 3-Deoxy-D-manno-octulosonate <=> Diphosphate + CMP-3-deoxy-D-manno-octulosonate (R03351, EC 2.7.7.38). Catalysed by 3-deoxy-manno-octulosonate cytidylyltransferase (CMP-KDO synthetase): CYG48_15840.

[Isoleucine biosynthesis, pyruvate => 2-oxobutanoate (module M00535, partly present)]
1. Pyruvate <=> (R)-2-Methylmalate. Reaction R07399. No gene is listed for this step.
2. (R)-2-Methylmalate <=> 2-Methylmaleate. (R)-2-Methylmalate <=> 2-Methylmaleate + H2O (R03896, EC 4.2.1.35). Catalysed by 3-isopropylmalate/(R)-2-methylmalate dehydratase large subunit: leuC; 3-isopropylmalate/(R)-2-methylmalate dehydratase small subunit: leuD.
3. 2-Methylmaleate <=> D-erythro-3-Methylmalate. 2-Methylmaleate + H2O <=> D-erythro-3-Methylmalate (R03898, EC 4.2.1.35). Catalysed by 3-isopropylmalate/(R)-2-methylmalate dehydratase large subunit: leuC; 3-isopropylmalate/(R)-2-methylmalate dehydratase small subunit: leuD.
4. D-erythro-3-Methylmalate <=> 2-Oxobutanoate. 2-Oxobutanoate + CO2 + NADH + H+ <=> D-erythro-3-Methylmalate + NAD+ (R00994, EC 1.1.1.85). Catalysed by 3-isopropylmalate dehydrogenase: leuB.

[UDP-MurNAc biosynthesis, anhMurNAc => UDP-MurNAc (module M00996, partly present)]
1. 1,6-Anhydro-N-acetyl-beta-muramate <=> N-Acetylmuramic acid 6-phosphate. ATP + 1,6-Anhydro-N-acetyl-beta-muramate + H2O <=> ADP + N-Acetylmuramic acid 6-phosphate (R12755, EC 2.7.1.170). Catalysed by anhydro-N-acetylmuramic acid kinase: CYG48_08855.
2. N-Acetylmuramic acid 6-phosphate <=> N-Acetylmuramate. Reaction R11785. No gene is listed for this step.
3. N-Acetylmuramate <=> N-Acetylmuramic acid alpha-1-phosphate. N-Acetylmuramate + ATP <=> N-Acetylmuramic acid alpha-1-phosphate + ADP (R11024, EC 2.7.1.221). Catalysed by N-acetylmuramate 1-kinase: CYG48_15155.
4. N-Acetylmuramic acid alpha-1-phosphate <=> UDP-N-acetylmuramate. N-Acetylmuramic acid alpha-1-phosphate + UTP <=> UDP-N-acetylmuramate + Diphosphate (R11025, EC 2.7.7.99). Catalysed by N-acetyl-alpha-D-muramate 1-phosphate uridylyltransferase: CYG48_15150.

[GABA biosynthesis, eukaryotes, putrescine => GABA (module M00135, partly present)]
1. Putrescine <=> N-Acetylputrescine. Reaction R01156. No gene is listed for this step.
2. N-Acetylputrescine <=> N4-Acetylaminobutanal. N-Acetylputrescine + H2O + Oxygen <=> N4-Acetylaminobutanal + Ammonia + Hydrogen peroxide (R04025, EC 1.4.3.4). Catalysed by monoamine oxidase: CYG48_21650.
3. N4-Acetylaminobutanal <=> 4-Acetamidobutanoate. N4-Acetylaminobutanal + NAD+ + H2O <=> 4-Acetamidobutanoate + NADH + H+ (R05050, EC 1.2.1.3). Catalysed by aldehyde dehydrogenase (NAD+): CYG48_19160.
4. 4-Acetamidobutanoate <=> 4-Aminobutanoate. Reaction R01987. No gene is listed for this step.

[Galactose degradation, Leloir pathway, galactose => alpha-D-glucose-1P (module M00632, partly present)]
1. D-Galactose <=> alpha-D-Galactose (R10619, EC 5.1.3.3). Catalysed by aldose 1-epimerase: CYG48_14065.
2. alpha-D-Galactose <=> alpha-D-Galactose 1-phosphate. Reaction R01092. No gene is listed for this step.
3. alpha-D-Galactose 1-phosphate + UDP-glucose <=> UDP-alpha-D-galactose + D-Glucose 1-phosphate. Reaction R00955. No gene is listed for this step.
4. UDP-alpha-D-galactose <=> UDP-glucose. UDP-glucose <=> UDP-alpha-D-galactose (R00291, EC 5.1.3.2). Catalysed by UDP-glucose 4-epimerase: galE (CYG48_00770), galE (CYG48_10340).

[Lutein biosynthesis, plants, lycopene => lutein (module M01040, partly present)]
1. Lycopene <=> delta-Carotene. Reaction R06963. No gene is listed for this step.
2. delta-Carotene <=> alpha-Carotene (R06962, EC 5.5.1.19). Catalysed by lycopene beta-cyclase: crtY.
3. alpha-Carotene <=> Zeinoxanthin. alpha-Carotene + 2 Reduced ferredoxin + H+ + Oxygen <=> Zeinoxanthin + 2 Oxidized ferredoxin + H2O (R07530, EC 1.14.15.24). Catalysed by beta-carotene 3-hydroxylase: CYG48_21975.
4. Zeinoxanthin <=> Lutein. Reaction R07531. No gene is listed for this step.

[Dimethylsulfoniopropionate (DMSP) degradation, demethylation pathway, DMSP => methanethiol (module M00990, partly present)]
1. S,S-Dimethyl-beta-propiothetin <=> 3-(Methylthio)propanoate. Reaction R10333. No gene is listed for this step.
2. 3-(Methylthio)propanoate <=> 3-(Methylthio)propanoyl-CoA. Reaction R10820. No gene is listed for this step.
3. 3-(Methylthio)propanoyl-CoA <=> 3-(Methylthio)acryloyl-CoA. 3-(Methylthio)propanoyl-CoA + Acceptor <=> 3-(Methylthio)acryloyl-CoA + Reduced acceptor (R11130, EC 1.3.99.41). Catalysed by 3-(methylsulfanyl)propanoyl-CoA dehydrogenase: CYG48_00680, CYG48_01970.
4. 3-(Methylthio)acryloyl-CoA <=> Methanethiol + Acetaldehyde. 3-(Methylthio)acryloyl-CoA + 2 H2O <=> Acetaldehyde + Methanethiol + CoA + CO2 (R10936, EC 4.2.1.155). Catalysed by (methylthio)acryloyl-CoA hydratase: CYG48_15380.

[Further reactions]
* 3-Hydroxypropionyl-CoA <=> Propenoyl-CoA. 3-Hydroxypropionyl-CoA <=> Propenoyl-CoA + H2O (R03045, EC 4.2.1.17). Catalysed by enoyl-CoA hydratase: CYG48_16570; 3-hydroxyacyl-CoA dehydrogenase / enoyl-CoA hydratase / 3-hydroxybutyryl-CoA epimerase: CYG48_00690.
* 7,9,12-Octaketide intermediate 3 <=> Octaketide bicyclic intermediate. 7,9,12-Octaketide intermediate 3 <=> Octaketide bicyclic intermediate + H2O (R09305, EC 4.-.-.-). Catalysed by cyclase: CYG48_16370.
* Catechol <=> 2-Hydroxymuconate semialdehyde. Catechol + Oxygen <=> 2-Hydroxymuconate semialdehyde (R00816, EC 1.13.11.2). Catalysed by catechol 2,3-dioxygenase: CYG48_02815.
* 2-Hydroxymuconate <=> gamma-Oxalocrotonate (R03966, EC 5.3.2.6). Catalysed by 4-oxalocrotonate tautomerase: CYG48_21045.
* 4-Methylcatechol <=> 2-Hydroxy-5-methyl-cis,cis-muconic semialdehyde. 4-Methylcatechol + Oxygen <=> 2-Hydroxy-5-methyl-cis,cis-muconic semialdehyde (R05295, EC 1.13.11.2). Catalysed by catechol 2,3-dioxygenase: CYG48_02815.
* 2-Hydroxy-5-methyl-cis,cis-muconate <=> 2-Oxo-5-methyl-cis-muconate (R05389, EC 5.3.2.6). Catalysed by 4-oxalocrotonate tautomerase: CYG48_21045.
* Pyruvate <=> Oxaloacetate. ATP + Pyruvate + HCO3- <=> ADP + Orthophosphate + Oxaloacetate (R00344, EC 6.4.1.1). Catalysed by pyruvate carboxylase: pyc (CYG48_14215).
* Acetoacetyl-CoA <=> (R)-3-Hydroxybutanoyl-CoA. (R)-3-Hydroxybutanoyl-CoA + NADP+ <=> Acetoacetyl-CoA + NADPH + H+ (R01977, EC 1.1.1.36). Catalysed by acetoacetyl-CoA reductase: CYG48_14160.
* (2S)-Ethylmalonyl-CoA <=> (2R)-Ethylmalonyl-CoA (R09979, EC 5.1.99.1). Catalysed by methylmalonyl-CoA/ethylmalonyl-CoA epimerase: mce.
* 2-Oxoglutarate <=> L-Glutamate. L-Glutamate + NADP+ + H2O <=> 2-Oxoglutarate + Ammonia + NADPH + H+ (R00248, EC 1.4.1.13, 1.4.1.4). Catalysed by glutamate dehydrogenase (NADP+): CYG48_20040; glutamate synthase (NADPH) large chain: CYG48_11015; glutamate synthase (NADPH) small chain: gltD (CYG48_11010).
* 5'-Methylthioadenosine <=> 5-Methylthio-D-ribose. 5'-Methylthioadenosine + H2O <=> Adenine + 5-Methylthio-D-ribose (R01401, EC 3.2.2.9). Catalysed by adenosylhomocysteine nucleosidase: CYG48_16395.
* 5'-Methylthioadenosine <=> S-Methyl-5-thio-D-ribose 1-phosphate. 5'-Methylthioadenosine + Orthophosphate <=> Adenine + S-Methyl-5-thio-D-ribose 1-phosphate (R01402, EC 2.4.2.28). Catalysed by purine-nucleoside/S-methyl-5'-thioadenosine phosphorylase / adenosine deaminase: CYG48_09245.
* (5S,6S)-6-Amino-5-hydroxycyclohexa-1,3-diene-1-carboxylate <=> (1R,6S)-6-Amino-5-oxocyclohex-2-ene-1-carboxylate (R09707, EC 5.3.3.17). Catalysed by trans-2,3-dihydro-3-hydroxyanthranilate isomerase: CYG48_06485.
* 5-Methylphenazine-1-carboxylate <=> Pyocyanine. 5-Methylphenazine-1-carboxylate + NADH + Oxygen <=> Pyocyanine + NAD+ + CO2 + H2O (R11346, EC 1.14.13.218). Catalysed by 5-methylphenazine-1-carboxylate 1-monooxygenase: CYG48_01500.
* 5-Oxopentanoate <=> Glutarate. 5-Oxopentanoate + NAD+ + H2O <=> Glutarate + NADH + H+ (R02401, EC 1.2.1.20). Catalysed by succinate-semialdehyde dehydrogenase / glutarate-semialdehyde dehydrogenase: CYG48_11735, CYG48_17060.
* Glutarate <=> Glutaryl-CoA. Glutarate + Succinyl-CoA <=> Glutaryl-CoA + Succinate (R13035, EC 2.8.3.-). Catalysed by glutaryl-CoA transferase: CYG48_08540.
* Glutaryl-CoA <=> Crotonoyl-CoA. Glutaryl-CoA + Electron-transferring flavoprotein <=> Crotonoyl-CoA + Reduced electron-transferring flavoprotein + CO2 (R02488, EC 1.3.8.6). Catalysed by glutaryl-CoA dehydrogenase: CYG48_11730.
* D-Lysine <=> 6-Amino-2-oxohexanoate (R13034). Catalysed by D-lysine oxidase: CYG48_01440.
* L-Pipecolate <=> (S)-2,3,4,5-Tetrahydropyridine-2-carboxylate. (S)-2,3,4,5-Tetrahydropyridine-2-carboxylate <=> L-Pipecolate (R08414). Catalysed by L-pipecolate oxidase: CYG48_14700.
* L-2-Aminoadipate 6-semialdehyde <=> L-2-Aminoadipate (R13037). Catalysed by L-aminoadipate-semialdehyde dehydrogenase: CYG48_14705.
* 2-Phosphoglycolate <=> Glycolate. 2-Phosphoglycolate + H2O <=> Glycolate + Orthophosphate (R01334, EC 3.1.3.18). Catalysed by phosphoglycolate phosphatase: CYG48_01735, CYG48_07910, gph (CYG48_08130).
* Glycolate + Oxygen <=> Glyoxylate + Hydrogen peroxide (R00475, EC 1.1.3.15). Catalysed by glycolate dehydrogenase FAD-linked subunit: CYG48_19975; glycolate dehydrogenase FAD-binding subunit: CYG48_19970; glycolate dehydrogenase iron-sulfur subunit: CYG48_19965.
* Hydroxypyruvate <=> D-Glycerate. D-Glycerate + NADP+ <=> Hydroxypyruvate + NADPH + H+ (R01392, EC 1.1.1.79, 1.1.1.81). Catalysed by glyoxylate/hydroxypyruvate reductase: CYG48_16025.
* Uridine <=> alpha-D-Ribose 1-phosphate. Uridine + Orthophosphate <=> Uracil + alpha-D-Ribose 1-phosphate (R01876, EC 2.4.2.3). Catalysed by uridine phosphorylase: CYG48_20995.
* 4-Amino-5-hydroxymethyl-2-methylpyrimidine diphosphate + 2-(2-Carboxy-4-methylthiazol-5-yl)ethyl phosphate <=> Thiamin monophosphate. 4-Amino-5-hydroxymethyl-2-methylpyrimidine diphosphate + 2-(2-Carboxy-4-methylthiazol-5-yl)ethyl phosphate <=> Thiamin monophosphate + Diphosphate + CO2 (R10712, EC 2.5.1.3). Catalysed by thiamine-phosphate pyrophosphorylase: CYG48_10845, thiE.
* Demethylmenaquinol <=> Menaquinol. Demethylmenaquinol + S-Adenosyl-L-methionine <=> Menaquinol + S-Adenosyl-L-homocysteine (R09736, EC 2.1.1.163). Catalysed by demethylmenaquinone methyltransferase / 2-methoxy-6-polyprenyl-1,4-benzoquinol methylase: CYG48_16560.
* Xylitol <=> D-Xylulose. Xylitol + NAD+ <=> D-Xylulose + NADH + H+ (R01896, EC 1.1.1.9). Catalysed by D-xylulose reductase: CYG48_01485.
* D-Xylulose <=> D-Xylulose 5-phosphate. ATP + D-Xylulose <=> ADP + D-Xylulose 5-phosphate (R01639, EC 2.7.1.17). Catalysed by xylulokinase: xylB (CYG48_11455).
* trans-Cinnamate <=> cis-3-(3-Carboxyethenyl)-3,5-cyclohexadiene-1,2-diol. trans-Cinnamate + Oxygen + NADH + H+ <=> cis-3-(3-Carboxyethenyl)-3,5-cyclohexadiene-1,2-diol + NAD+ (R06783, EC 1.14.12.19). Catalysed by 3-phenylpropionate/trans-cinnamate dioxygenase ferredoxin reductase component: CYG48_03335.
* 5-Carboxy-2-pentenoyl-CoA <=> (3S)-3-Hydroxyadipyl-CoA. 5-Carboxy-2-pentenoyl-CoA + H2O <=> (3S)-3-Hydroxyadipyl-CoA (R06942, EC 4.2.1.17). Catalysed by enoyl-CoA hydratase: CYG48_16570; 3-hydroxyacyl-CoA dehydrogenase / enoyl-CoA hydratase / 3-hydroxybutyryl-CoA epimerase: CYG48_00690.
* (3S)-3-Hydroxyadipyl-CoA <=> 3-Oxoadipyl-CoA. (3S)-3-Hydroxyadipyl-CoA + NAD+ <=> 3-Oxoadipyl-CoA + NADH + H+ (R06941, EC 1.1.1.157, 1.1.1.35). Catalysed by 3-hydroxybutyryl-CoA dehydrogenase: CYG48_12950; 3-hydroxyacyl-CoA dehydrogenase / enoyl-CoA hydratase / 3-hydroxybutyryl-CoA epimerase: CYG48_00690.
* Coproporphyrin III <=> Fe-coproporphyrin III. Fe-coproporphyrin III + 2 H+ <=> Coproporphyrin III + Fe2+ (R11329, EC 4.99.1.9). Catalysed by protoporphyrin/coproporphyrin ferrochelatase: CYG48_10965.
* L-Tryptophan <=> L-Formylkynurenine. L-Tryptophan + Oxygen <=> L-Formylkynurenine (R00678, EC 1.13.11.11). Catalysed by tryptophan 2,3-dioxygenase: kynA (CYG48_14520).
* 3-Hydroxy-L-kynurenine <=> 3-Hydroxyanthranilate. 3-Hydroxy-L-kynurenine + H2O <=> 3-Hydroxyanthranilate + L-Alanine (R02668, EC 3.7.1.3). Catalysed by kynureninase: kynU (CYG48_14515).
* Nicotinate D-ribonucleotide <=> Deamino-NAD+. ATP + Nicotinate D-ribonucleotide <=> Diphosphate + Deamino-NAD+ (R03005, EC 2.7.7.18). Catalysed by nicotinate-nucleotide adenylyltransferase: CYG48_14795.
* Deamino-NAD+ <=> NAD+. ATP + Deamino-NAD+ + Ammonia <=> AMP + Diphosphate + NAD+ (R00189, EC 6.3.1.5). Catalysed by NAD+ synthase: nadE (CYG48_00430), CYG48_04155, CYG48_07370.
* Glycine <=> Iminoglycine. Glycine + Oxygen <=> Iminoglycine + Hydrogen peroxide (R07463, EC 1.4.3.19). Catalysed by glycine oxidase: CYG48_09910.
* Oxaloacetate <=> Phosphoenolpyruvate. ATP + Oxaloacetate <=> ADP + Phosphoenolpyruvate + CO2 (R00341, EC 4.1.1.49). Catalysed by phosphoenolpyruvate carboxykinase (ATP): CYG48_15195.
* L-Galactose <=> L-Galactono-1,4-lactone. L-Galactose + NAD+ <=> L-Galactono-1,4-lactone + NADH + H+ (R07675, EC 1.1.1.122). Catalysed by D-threo-aldose 1-dehydrogenase: CYG48_17115.
* Oxaloacetate <=> L-Aspartate. L-Aspartate + 2-Oxoglutarate <=> Oxaloacetate + L-Glutamate (R00355, EC 2.6.1.1). Catalysed by aspartate aminotransferase: CYG48_09180, CYG48_19230.
* Glycine <=> 5-Aminolevulinate. Succinyl-CoA + Glycine <=> 5-Aminolevulinate + CoA + CO2 (R00830, EC 2.3.1.37). Catalysed by 5-aminolevulinate synthase: hemA (CYG48_13440).
* Sirohydrochlorin <=> Siroheme. Siroheme + 2 H+ <=> Fe2+ + Sirohydrochlorin (R02864, EC 4.99.1.4). Catalysed by uroporphyrin-III C-methyltransferase / precorrin-2 dehydrogenase / sirohydrochlorin ferrochelatase: cobA.
* N-Acetyl-L-citrulline <=> L-Citrulline. N-Acetyl-L-citrulline + H2O <=> Acetate + L-Citrulline (R09107, EC 3.5.1.16). Catalysed by acetylornithine deacetylase: argE.
* Anthraniloyl-CoA <=> 2-Methylquinolin-4-ol. Anthraniloyl-CoA + 2 Malonyl-CoA <=> 2-Methylquinolin-4-ol + 3 CO2 + 3 CoA (R12049, EC 2.3.1.-). Catalysed by acyl carrier protein: CYG48_03755.
* Indoleglycerol phosphate <=> Indole. Indoleglycerol phosphate <=> Indole + D-Glyceraldehyde 3-phosphate (R02340, EC 4.2.1.20). Catalysed by tryptophan synthase alpha chain: CYG48_15120; tryptophan synthase beta chain: trpB.
* 2-Dehydropantoate <=> (R)-Pantoate. (R)-Pantoate + NADP+ <=> 2-Dehydropantoate + NADPH + H+ (R02472, EC 1.1.1.169). Catalysed by 2-dehydropantoate 2-reductase: CYG48_19040.
* 7-Cyano-7-carbaguanine <=> 7-Aminomethyl-7-carbaguanine. 7-Aminomethyl-7-carbaguanine + 2 NADP+ <=> 7-Cyano-7-carbaguanine + 2 NADPH + 2 H+ (R07605, EC 1.7.1.13). Catalysed by 7-cyano-7-deazaguanine reductase: CYG48_09495.
* Acetate <=> Acetyl-CoA. ATP + Acetate + CoA <=> AMP + Diphosphate + Acetyl-CoA (R00235, EC 6.2.1.1). Catalysed by acetyl-CoA synthetase: CYG48_12655, acs (CYG48_14950).
* L-Gulonate <=> L-Gulono-1,4-lactone. L-Gulono-1,4-lactone + H2O <=> L-Gulonate (R02933, EC 3.1.1.17). Catalysed by gluconolactonase: CYG48_17140.
* 5,10-Methylenetetrahydrofolate <=> 5-Methyltetrahydrofolate. 5-Methyltetrahydrofolate + NAD+ <=> 5,10-Methylenetetrahydrofolate + NADH + H+ (R07168, EC 1.5.1.54). Catalysed by methylenetetrahydrofolate reductase (NADH): metF (CYG48_08515), CYG48_14340.
* Thiamine <=> Thiamin diphosphate. ATP + Thiamine <=> AMP + Thiamin diphosphate (R00619, EC 2.7.6.2). Catalysed by thiamine pyrophosphokinase: CYG48_14085.
* 2-trans,6-trans-Farnesal <=> Farnesoic acid. 2-trans,6-trans-Farnesal + NAD+ + H2O <=> Farnesoic acid + NADH + H+ (R08146, EC 1.2.1.3). Catalysed by aldehyde dehydrogenase (NAD+): CYG48_19160.
* Maleamate <=> Maleic acid. Maleic acid + Ammonia <=> Maleamate + H2O (R03540, EC 3.5.1.107). Catalysed by maleamate amidohydrolase: CYG48_16650.
* L-Threonine <=> 2-Oxobutanoate. L-Threonine <=> 2-Oxobutanoate + Ammonia (R00996, EC 4.3.1.19). Catalysed by threonine dehydratase: CYG48_05610, CYG48_09610, CYG48_14235, CYG48_16515, eutB.
* S-Adenosyl-L-homocysteine <=> S-Ribosyl-L-homocysteine. S-Adenosyl-L-homocysteine + H2O <=> S-Ribosyl-L-homocysteine + Adenine (R00194, EC 3.2.2.9). Catalysed by adenosylhomocysteine nucleosidase: CYG48_16395.
* Ammonia <=> L-Glutamine. ATP + L-Glutamate + Ammonia <=> ADP + Orthophosphate + L-Glutamine (R00253, EC 6.3.1.2). Catalysed by glutamine synthetase: CYG48_01320, CYG48_03255, glnA (CYG48_07055), CYG48_08585, CYG48_10070.
* (2R)-3-Sulfolactate <=> 3-Sulfopyruvate. (2R)-3-Sulfolactate + NAD+ <=> 3-Sulfopyruvate + NADH + H+ (R07136, EC 1.1.1.37). Catalysed by malate dehydrogenase: mdh.
* L-Tyrosine <=> 3-(4-Hydroxyphenyl)pyruvate. L-Tyrosine + 2-Oxoglutarate <=> 3-(4-Hydroxyphenyl)pyruvate + L-Glutamate (R00734, EC 2.6.1.1, 2.6.1.9). Catalysed by aspartate aminotransferase: CYG48_09180, CYG48_19230; histidinol-phosphate aminotransferase: CYG48_03325, CYG48_13030.
* 3-Oxopropanoate <=> Acetyl-CoA. 3-Oxopropanoate + CoA + NAD+ <=> Acetyl-CoA + CO2 + NADH + H+ (R00705, EC 1.2.1.18, 1.2.1.27). Catalysed by malonate-semialdehyde dehydrogenase (acetylating) / methylmalonate-semialdehyde dehydrogenase: mmsA (CYG48_01405).
* 3-Oxopropanoate <=> Acetyl-CoA. 3-Oxopropanoate + CoA + NADP+ <=> Acetyl-CoA + CO2 + NADPH + H+ (R00706, EC 1.2.1.18). Catalysed by malonate-semialdehyde dehydrogenase (acetylating) / methylmalonate-semialdehyde dehydrogenase: mmsA.
* 2-Hydroxy-5-carboxymethylmuconate semialdehyde <=> 5-Carboxymethyl-2-hydroxymuconate. 2-Hydroxy-5-carboxymethylmuconate semialdehyde + NAD+ + H2O <=> 5-Carboxymethyl-2-hydroxymuconate + NADH + H+ (R04418, EC 1.1.1.312, 1.2.1.60). Catalysed by 5-carboxymethyl-2-hydroxymuconic-semialdehyde dehydrogenase: hpaE (CYG48_12355); 2-hydroxy-4-carboxymuconate semialdehyde hemiacetal dehydrogenase: CYG48_12400.
* 5-Carboxymethyl-2-hydroxymuconate <=> 5-Carboxy-2-oxohept-3-enedioate (R04379, EC 5.3.3.10). Catalysed by 5-carboxymethyl-2-hydroxymuconate isomerase: CYG48_12350.
* Trimethylamine <=> 2-(Methylthio)ethanesulfonate. Trimethylamine + Coenzyme M <=> 2-(Methylthio)ethanesulfonate + Dimethylamine (R09124, EC 2.1.1.250). Catalysed by trimethylamine---corrinoid protein Co-methyltransferase: CYG48_07530.
* D-Tagaturonate <=> D-Altronate. D-Altronate + NAD+ <=> D-Tagaturonate + NADH + H+ (R02555, EC 1.1.1.58). Catalysed by tagaturonate reductase: CYG48_17100.
* Acetoacetate <=> (R)-3-Hydroxybutanoate. (R)-3-Hydroxybutanoate + NAD+ <=> Acetoacetate + NADH + H+ (R01361, EC 1.1.1.30). Catalysed by 3-hydroxybutyrate dehydrogenase: CYG48_09745.
* Uracil <=> (Z)-3-Ureidoacrylate peracid. Uracil + Reduced FMN + Oxygen <=> (Z)-3-Ureidoacrylate peracid + FMN (R09936, EC 1.14.99.46). Catalysed by flavin reductase: CYG48_12345, CYG48_19855, CYG48_20580.
* 3-Aminopropanal <=> beta-Alanine. 3-Aminopropanal + NAD+ + H2O <=> beta-Alanine + NADH + H+ (R00904, EC 1.2.1.3). Catalysed by aldehyde dehydrogenase (NAD+): CYG48_19160.
* CDP-3,6-dideoxy-D-glucose <=> CDP-3,6-dideoxy-D-mannose (R04266, EC 5.1.3.10). Catalysed by CDP-paratose 2-epimerase: CYG48_05775.
* GlcNAc-pyrophosphoryldecaprenol + dTDP-L-rhamnose <=> Rhamnosyl-N-acetyl-glucosaminyl-decaprenyl diphosphate. dTDP-L-rhamnose + GlcNAc-pyrophosphoryldecaprenol <=> dTDP + Rhamnosyl-N-acetyl-glucosaminyl-decaprenyl diphosphate (R12077, EC 2.4.1.289). Catalysed by N-acetylglucosaminyl-diphospho-decaprenol L-rhamnosyltransferase: CYG48_17855.
* 1D-myo-Inositol 3-phosphate <=> myo-Inositol. 1D-myo-Inositol 3-phosphate + H2O <=> myo-Inositol + Orthophosphate (R01187, EC 3.1.3.25). Catalysed by myo-inositol-1(or 4)-monophosphatase: CYG48_01720, CYG48_10830, CYG48_21725.
* Agmatine <=> Putrescine. Agmatine + H2O <=> Putrescine + Urea (R01157, EC 3.5.3.11). Catalysed by agmatinase: speB (CYG48_04240).
* gamma-L-Glutamylputrescine <=> gamma-Glutamyl-gamma-aminobutyraldehyde. gamma-L-Glutamylputrescine + H2O + Oxygen <=> gamma-Glutamyl-gamma-aminobutyraldehyde + Ammonia + Hydrogen peroxide (R07415, EC 1.4.3.-). Catalysed by gamma-glutamylputrescine oxidase: CYG48_01315.
* Sulfate <=> Adenylyl sulfate. ATP + Sulfate <=> Diphosphate + Adenylyl sulfate (R00529, EC 2.7.7.4). Catalysed by sulfate adenylyltransferase subunit 1: CYG48_02445; sulfate adenylyltransferase subunit 2: CYG48_02450.
* 3'-Phosphoadenylyl sulfate <=> Sulfite. Thioredoxin + 3'-Phosphoadenylyl sulfate <=> Thioredoxin disulfide + Sulfite + Adenosine 3',5'-bisphosphate (R02021, EC 1.8.4.8). Catalysed by phosphoadenosine phosphosulfate reductase: CYG48_02455.
* Sulfite <=> Hydrogen sulfide. Hydrogen sulfide + 3 NADP+ + 3 H2O <=> Sulfite + 3 NADPH + 3 H+ (R00858, EC 1.8.1.2). Catalysed by sulfite reductase (NADPH) hemoprotein beta-component: CYG48_07960.
* 2-Oxo-2,3-dihydrofuran-5-acetate <=> 3-Oxoadipate. 2-Oxo-2,3-dihydrofuran-5-acetate + H2O <=> 3-Oxoadipate (R02991, EC 3.1.1.24). Catalysed by 3-oxoadipate enol-lactonase: pcaD (CYG48_19405).
* 1-Acyl-sn-glycerol 3-phosphate <=> Phosphatidate. Phosphatidate + CoA <=> 1-Acyl-sn-glycerol 3-phosphate + Acyl-CoA (R02241, EC 2.3.1.51). Catalysed by 1-acyl-sn-glycerol-3-phosphate acyltransferase: CYG48_13010.
* 1-Pyrroline-4-hydroxy-2-carboxylate <=> 2,5-Dioxopentanoate. 1-Pyrroline-4-hydroxy-2-carboxylate + H2O <=> 2,5-Dioxopentanoate + Ammonia (R02280, EC 3.5.4.22). Catalysed by 1-pyrroline-4-hydroxy-2-carboxylate deaminase: CYG48_19275.
* 2,5-Dioxopentanoate <=> 2-Oxoglutarate. 2,5-Dioxopentanoate + NADP+ + H2O <=> 2-Oxoglutarate + NADPH + H+ (R00264, EC 1.2.1.3). Catalysed by aldehyde dehydrogenase (NAD+): CYG48_19160.
* (S)-1-Pyrroline-5-carboxylate <=> L-Proline. L-Proline + NAD+ <=> (S)-1-Pyrroline-5-carboxylate + NADH + H+ (R01248, EC 1.5.1.2). Catalysed by pyrroline-5-carboxylate reductase: CYG48_09220.
* Prephenate <=> 3-(4-Hydroxyphenyl)pyruvate. Prephenate + NAD+ <=> 3-(4-Hydroxyphenyl)pyruvate + CO2 + NADH + H+ (R01728, EC 1.3.1.12). Catalysed by cyclohexadieny/prephenate dehydrogenase: CYG48_13025.
* L-Arogenate <=> L-Tyrosine. L-Arogenate + NAD+ <=> L-Tyrosine + CO2 + NADH + H+ (R00732, EC 1.3.1.43). Catalysed by cyclohexadieny/prephenate dehydrogenase: CYG48_13025.
* L-Arogenate <=> L-Phenylalanine. L-Arogenate <=> L-Phenylalanine + H2O + CO2 (R00691, EC 4.2.1.51). Catalysed by prephenate dehydratase: CYG48_15835.
* UDP-glucuronate <=> UDP-D-xylose. UDP-glucuronate <=> UDP-D-xylose + CO2 (R01384, EC 4.1.1.35). Catalysed by UDP-glucuronate decarboxylase: CYG48_01150, CYG48_05800.
* 6-Dehydro-D-glucose <=> D-Glucose. D-Glucose + NADP+ <=> 6-Dehydro-D-glucose + NADPH + H+ (R12997, EC 1.1.1.432). Catalysed by 6-dehydroglucose reductase: CYG48_12150.
* Hexadecanoic acid <=> Palmitoyl-CoA. ATP + Hexadecanoic acid + CoA <=> AMP + Palmitoyl-CoA + Diphosphate (R01280, EC 6.2.1.3). Catalysed by long-chain-fatty-acid---CoA ligase: CYG48_00415, CYG48_00435.
* Ubiquinone + NADH + H+ => Ubiquinol + NAD+. Ubiquinone + NADH + H+ + 4 H+ <=> Ubiquinol + NAD+ + 4 H+ (R11945, EC 7.1.1.2). Catalysed by NADH-quinone oxidoreductase subunit A: CYG48_04435; NADH-quinone oxidoreductase subunit B: CYG48_04440; NADH-quinone oxidoreductase subunit C: CYG48_04445; NADH-quinone oxidoreductase subunit D: CYG48_04450; NADH-quinone oxidoreductase subunit E: CYG48_04460, CYG48_04470; NADH-quinone oxidoreductase subunit F: CYG48_04465; NADH-quinone oxidoreductase subunit G: CYG48_04475; NADH-quinone oxidoreductase subunit H: CYG48_04480; NADH-quinone oxidoreductase subunit I: CYG48_04485; NADH-quinone oxidoreductase subunit J: CYG48_04490; NADH-quinone oxidoreductase subunit K: CYG48_04495; NADH-quinone oxidoreductase subunit L: CYG48_04500; NADH-quinone oxidoreductase subunit M: CYG48_04505; NADH-quinone oxidoreductase subunit N: CYG48_04510.
* D-Ribose 5-phosphate <=> 5-Phospho-alpha-D-ribose 1-diphosphate. ATP + D-Ribose 5-phosphate <=> AMP + 5-Phospho-alpha-D-ribose 1-diphosphate (R01049, EC 2.7.6.1). Catalysed by ribose-phosphate pyrophosphokinase: CYG48_09260.
* 2-Oxoadipate <=> Glutaryl-CoA. 2-Oxoadipate + CoA + NAD+ <=> Glutaryl-CoA + CO2 + NADH + H+ (R01933, EC 1.2.1.-). Catalysed by dihydrolipoyl dehydrogenase: lpdA, CYG48_13590; 2-oxoglutarate dehydrogenase E2 component (dihydrolipoamide succinyltransferase): CYG48_13610.
* 3-Dehydroshikimate <=> 3,4-Dihydroxybenzoate. 3-Dehydroshikimate <=> 3,4-Dihydroxybenzoate + H2O (R01627, EC 4.2.1.118). Catalysed by 3-dehydroshikimate dehydratase: CYG48_19355.
* Malonyl-[acyl-carrier protein] + Hexadecanoyl-[acp] <=> 3-Oxostearoyl-[acp]. Hexadecanoyl-[acp] + Malonyl-[acyl-carrier protein] <=> 3-Oxostearoyl-[acp] + Acyl-carrier protein + CO2 (R07762, EC 2.3.1.179, 2.3.1.41). Catalysed by 3-oxoacyl-[acyl-carrier-protein] synthase I: CYG48_15485; 3-oxoacyl-[acyl-carrier-protein] synthase II: fabF, CYG48_06630, CYG48_06635.
* 3-Oxostearoyl-[acp] <=> (3R)-3-Hydroxyoctadecanoyl-[acyl-carrier protein]. 3-Oxostearoyl-[acp] + NADPH + H+ <=> (3R)-3-Hydroxyoctadecanoyl-[acyl-carrier protein] + NADP+ (R07763, EC 1.1.1.100). Catalysed by 3-oxoacyl-[acyl-carrier protein] reductase: CYG48_03205, fabG, CYG48_11315, CYG48_17280, CYG48_19165, CYG48_19295, CYG48_20575.
* (3R)-3-Hydroxyoctadecanoyl-[acyl-carrier protein] <=> (2E)-Octadecenoyl-[acp]. (3R)-3-Hydroxyoctadecanoyl-[acyl-carrier protein] <=> (2E)-Octadecenoyl-[acp] + H2O (R07764, EC 2.3.1.-, 4.2.1.-). Catalysed by 3-hydroxyacyl-[acyl-carrier-protein] dehydratase: fabZ, CYG48_06625.
* (2E)-Octadecenoyl-[acp] <=> Octadecanoyl-[acyl-carrier protein]. (2E)-Octadecenoyl-[acp] + NADH + H+ <=> Octadecanoyl-[acyl-carrier protein] + NAD+ (R07765, EC 1.3.1.9). Catalysed by enoyl-[acyl-carrier protein] reductase I: CYG48_02125, CYG48_15480.
* Retinol <=> Retinal. Retinol + NAD+ <=> Retinal + NADH + H+ (R02124, EC 1.1.1.1). Catalysed by alcohol dehydrogenase: CYG48_12450; S-(hydroxymethyl)glutathione dehydrogenase / alcohol dehydrogenase: CYG48_07870.
* Links beta-Carotene and Zeaxanthin. beta-Carotene + 4 Reduced ferredoxin + 2 H+ + 2 Oxygen <=> Zeaxanthin + 4 Oxidized ferredoxin + 2 H2O (R09747, EC 1.14.15.24). Catalysed by beta-carotene 3-hydroxylase: CYG48_21975.
* Zeaxanthin <=> Adonixanthin. Zeaxanthin + 2 Reduced acceptor + 2 Oxygen <=> Adonixanthin + 2 Acceptor + 3 H2O (R07571, EC 1.14.99.64). Catalysed by beta-carotene/zeaxanthin 4-ketolase: CYG48_21980.
* Adonixanthin <=> Astaxanthin. Adonixanthin + 2 Reduced acceptor + 2 Oxygen <=> Astaxanthin + 2 Acceptor + 3 H2O (R07573, EC 1.14.99.64). Catalysed by beta-carotene/zeaxanthin 4-ketolase: CYG48_21980.
* CoA <=> Acyl-carrier protein. CoA + Apo-[acyl-carrier protein] <=> Adenosine 3',5'-bisphosphate + Acyl-carrier protein (R01625, EC 2.7.8.7). Catalysed by holo-[acyl-carrier protein] synthase: CYG48_03425.
* Pantetheine 4'-phosphate <=> Dephospho-CoA. Dephospho-CoA + H2O <=> Pantetheine 4'-phosphate + AMP (R03036, EC 3.6.1.9). Catalysed by nucleoside triphosphate diphosphatase: CYG48_07980.
* Acetyl-CoA <=> Malonyl-CoA. Malonyl-CoA <=> Acetyl-CoA + CO2 (R00233, EC 4.1.1.9). Catalysed by malonyl-CoA decarboxylase: CYG48_20945.
* Acetoacetyl-CoA <=> Acetoacetate. ATP + Acetoacetate + CoA <=> AMP + Diphosphate + Acetoacetyl-CoA (R01357, EC 6.2.1.16). Catalysed by acetoacetyl-CoA synthetase: CYG48_01375.
* Acetoacetyl-CoA <=> (S)-3-Hydroxybutanoyl-CoA. (S)-3-Hydroxybutanoyl-CoA + NADP+ <=> Acetoacetyl-CoA + NADPH + H+ (R01976, EC 1.1.1.157). Catalysed by 3-hydroxybutyryl-CoA dehydrogenase: CYG48_12950.
* (S)-3-Hydroxybutanoyl-CoA <=> (R)-3-Hydroxybutanoyl-CoA (R03276, EC 5.1.2.3). Catalysed by 3-hydroxyacyl-CoA dehydrogenase / enoyl-CoA hydratase / 3-hydroxybutyryl-CoA epimerase: CYG48_00690.
* (R)-3-Hydroxybutanoyl-CoA <=> Poly-beta-hydroxybutyrate. n (R)-3-Hydroxybutanoyl-CoA <=> Poly-beta-hydroxybutyrate + n CoA (R04254, EC 2.3.1.304). Catalysed by poly[(R)-3-hydroxyalkanoate] polymerase subunit PhaC: CYG48_06185.
* Poly-beta-hydroxybutyrate <=> (R)-3-((R)-3-Hydroxybutanoyloxy)butanoate. Poly-beta-hydroxybutyrate + H2O <=> Poly[(R)-3-hydroxybutanoate]x + (R)-3-((R)-3-Hydroxybutanoyloxy)butanoate (R05118, EC 3.1.1.75). Catalysed by poly(3-hydroxybutyrate) depolymerase: CYG48_15095.
* 3-Oxopropanoate <=> beta-Alanine. L-Alanine + 3-Oxopropanoate <=> Pyruvate + beta-Alanine (R00907, EC 2.6.1.18). Catalysed by beta-alanine--pyruvate transaminase: CYG48_09585.
* Methylmalonate <=> (R)-Methylmalonyl-CoA. Methylmalonate + CoA + ATP <=> (R)-Methylmalonyl-CoA + AMP + Diphosphate (R03383, EC 6.2.1.-). Catalysed by malonyl-CoA/methylmalonyl-CoA synthetase: CYG48_20950.
* Propanoyl-CoA <=> Enzyme N6-(S-propyldihydrolipoyl)lysine. Propanoyl-CoA + Enzyme N6-(dihydrolipoyl)lysine <=> CoA + Enzyme N6-(S-propyldihydrolipoyl)lysine (R10998, EC 2.3.1.168). Catalysed by 2-oxoisovalerate dehydrogenase E2 component (dihydrolipoyl transacylase): CYG48_10380.
* 2,5-Dichloro-4-oxohex-2-enedioate <=> 2,5-Dichloro-carboxymethylenebut-2-en-4-olide. 2,5-Dichloro-carboxymethylenebut-2-en-4-olide + H2O <=> 2,5-Dichloro-4-oxohex-2-enedioate (R06835, EC 3.1.1.45). Catalysed by carboxymethylenebutenolidase: CYG48_01550.
